# Cardiolipin Biosynthesis CL(i-12:0/18:2(9Z,11Z)/i-21:0/a-21:0) (SMP0049396, PW050304)

Organism: Homo sapiens
Category: Disease

## Description
Cardiolipin (CL) is an important component of the inner mitochondrial membrane where it constitutes about 20% of the total lipid composition. It is essential for the optimal function of numerous enzymes that are involved in mitochondrial energy metabolism. (Wikipedia) Cardiolipin biosynthesis occurs mainly in the mitochondria, but there also exists an alternative synthesis route for CDP-diacylglycerol that takes place in the endoplasmic reticulum. This second route may supplement this pathway. All membrane-localized enzymes are coloured dark green in the image. First, dihydroxyacetone phosphate (or glycerone phosphate) from glycolysis is used by the cytosolic enzyme glycerol-3-phosphate dehydrogenase [NAD(+)] to synthesize sn-glycerol 3-phosphate. Second, the mitochondrial outer membrane enzyme glycerol-3-phosphate acyltransferase esterifies an acyl-group to the sn-1 position of sn-glycerol 3-phosphate to form 1-acyl-sn-glycerol 3-phosphate (lysophosphatidic acid or LPA). Third, the enzyme 1-acyl-sn-glycerol-3-phosphate acyltransferase converts LPA into phosphatidic acid (PA or 1,2-diacyl-sn-glycerol 3-phosphate) by esterifying an acyl-group to the sn-2 position of the glycerol backbone. PA is then transferred to the inner mitochondrial membrane to continue cardiolipin synthesis. Fourth, magnesium-dependent phosphatidate cytidylyltransferase catalyzes the conversion of PA into CDP-diacylglycerol. Fifth, CDP-diacylglycerol--glycerol-3-phosphate 3-phosphatidyltransferase synthesizes phosphatidylglycerophosphate (PGP). Sixth, phosphatidylglycerophosphatase and protein-tyrosine phosphatase dephosphorylates PGP to form phosphatidylglycerol (PG). Last, cardiolipin synthase catalyzes the synthesis of cardiolipin by transferring a phosphatidyl group from a second CDP-diacylglycerol to PG. It requires a divalent metal cation cofactor. Newly synthesized cardiolipins undergo remodeling, a process carried out by the enzyme tafazzin. A mutated tafazzin gene disrupts this post-synthetic remodeling and causes Barth syndrome (BTHS), an X-linked human disease (PMID: 16973164). BTHS patients seem to lack acyl specificity and consequently, many potential cardiolipin species can exist (PMID: 16226238).

## Steps
1. NADH + Dihydroxyacetone phosphate + Hydrogen Ion => NAD + Glycerol 3-phosphate; enzyme: Glycerol-3-phosphate dehydrogenase [NAD(+)], cytoplasmic (GPD1)
2. Isododecanoyl-CoA + Glycerol 3-phosphate => Coenzyme A + LPA(i-12:0/0:0); enzyme: Glycerol-3-phosphate acyltransferase 1, mitochondrial (GPAM)
3. LPA(i-12:0/0:0) + (9Z,11Z)-Octadecadienoyl-CoA => Coenzyme A + PA(i-12:0/18:2(9Z,11Z)); enzyme: 1-acyl-sn-glycerol-3-phosphate acyltransferase epsilon (AGPAT5)
4. Cytidine triphosphate + PA(i-12:0/18:2(9Z,11Z)) => CDP-DG(i-12:0/18:2(9Z,11Z)) + Pyrophosphate; enzyme: Phosphatidate cytidylyltransferase 2 (CDS2); EC 2.7.7.41
5. CDP-DG(i-12:0/18:2(9Z,11Z)) + Glycerol 3-phosphate => Cytidine monophosphate + PGP(i-12:0/18:2(9Z,11Z)); enzyme: CDP-diacylglycerol--glycerol-3-phosphate 3-phosphatidyltransferase, mitochondrial (PGS1); EC 2.7.8.5
6. PGP(i-12:0/18:2(9Z,11Z)) + Water => PG(i-12:0/18:2(9Z,11Z)) + Phosphate; enzyme: Phosphatidylglycerophosphatase and protein-tyrosine phosphatase 1 (PTPMT1)
7. CDP-DG(i-21:0/a-21:0) + PG(i-12:0/18:2(9Z,11Z)) => Cytidine monophosphate + CL(i-12:0/18:2(9Z,11Z)/i-21:0/a-21:0); enzyme: Cardiolipin synthase (CRLS1)

## Linked pathways
Glycolysis via Dihydroxyacetone phosphate

## Proteins
Phosphatidate cytidylyltransferase 2 (CDS2, O95674); Cardiolipin synthase (CRLS1, Q9UJA2); CDP-diacylglycerol--glycerol-3-phosphate 3-phosphatidyltransferase, mitochondrial (PGS1, Q32NB8); Glycerol-3-phosphate acyltransferase 1, mitochondrial (GPAM, Q9HCL2); Glycerol-3-phosphate dehydrogenase [NAD(+)], cytoplasmic (GPD1, P21695); Phosphatidylglycerophosphatase and protein-tyrosine phosphatase 1 (PTPMT1, Q8WUK0); 1-acyl-sn-glycerol-3-phosphate acyltransferase epsilon (AGPAT5, Q9NUQ2)

## Metabolites
(9Z,11Z)-Octadecadienoyl-CoA; CDP-DG(i-12:0/18:2(9Z,11Z)); CDP-DG(i-21:0/a-21:0); CL(i-12:0/18:2(9Z,11Z)/i-21:0/a-21:0); Coenzyme A; Cytidine monophosphate; Cytidine triphosphate; Dihydroxyacetone phosphate; Glycerol 3-phosphate; Hydrogen Ion; Isododecanoyl-CoA; LPA(i-12:0/0:0); NAD; NADH; PA(i-12:0/18:2(9Z,11Z)); PG(i-12:0/18:2(9Z,11Z)); PGP(i-12:0/18:2(9Z,11Z)); Phosphate; Pyrophosphate; Water

## References
PMID 16678169, PMID 21173190, PMID 22409430, PMID 18238778, PMID 16460752, PMID 24549054, PMID 7772607, PMID 14702039, PMID 17974005